# Cardiolipin Biosynthesis CL(11:0/i-18:0/i-18:0/i-20:0) (SMP0188660)

Organism: Homo sapiens
Category: Metabolite Pathway / Metabolic

## Description
Cardiolipin (CL) is an important component of the inner mitochondrial membrane where it constitutes about 20% of the total lipid composition. It is essential for the optimal function of numerous enzymes that are involved in mitochondrial energy metabolism (Wikipedia). Cardiolipin biosynthesis occurs mainly in the mitochondria, but there also exists an alternative synthesis route for CDP-diacylglycerol that takes place in the endoplasmic reticulum. This second route may supplement this pathway. All membrane-localized enzymes are coloured dark green in the image. First, dihydroxyacetone phosphate (or glycerone phosphate) from glycolysis is used by the cytosolic enzyme glycerol-3-phosphate dehydrogenase [NAD(+)] to synthesize sn-glycerol 3-phosphate. Second, the mitochondrial outer membrane enzyme glycerol-3-phosphate acyltransferase esterifies an acyl-group to the sn-1 position of sn-glycerol 3-phosphate to form 1-acyl-sn-glycerol 3-phosphate (lysophosphatidic acid or LPA). Third, the enzyme 1-acyl-sn-glycerol-3-phosphate acyltransferase converts LPA into phosphatidic acid (PA or 1,2-diacyl-sn-glycerol 3-phosphate) by esterifying an acyl-group to the sn-2 position of the glycerol backbone. PA is then transferred to the inner mitochondrial membrane to continue cardiolipin synthesis. Fourth, magnesium-dependent phosphatidate cytidylyltransferase catalyzes the conversion of PA into CDP-diacylglycerol. Fifth, CDP-diacylglycerol--glycerol-3-phosphate 3-phosphatidyltransferase synthesizes phosphatidylglycerophosphate (PGP). Sixth, phosphatidylglycerophosphatase and protein-tyrosine phosphatase dephosphorylates PGP to form phosphatidylglycerol (PG). Last, cardiolipin synthase catalyzes the synthesis of cardiolipin by transferring a phosphatidyl group from a second CDP-diacylglycerol to PG. It requires a divalent metal cation cofactor.

## Proteins
Glycerol-3-phosphate dehydrogenase [NAD(+)], cytoplasmic (GPD1, P21695); 1-Acyl-sn-glycerol-3-phosphate acyltransferase epsilon (AGPAT5, Q9NUQ2); Phosphatidate cytidylyltransferase 2 (CDS2, O95674); CDP-diacylglycerol--glycerol-3-phosphate 3-phosphatidyltransferase, mitochondrial (PGS1, Q32NB8); Phosphatidylglycerophosphatase and protein-tyrosine phosphatase 1 (PTPMT1, Q8WUK0); Cardiolipin synthase (CRLS1, Q9UJA2); Glycerol-3-phosphate acyltransferase

## Genes in the diagram
GPAM

## Metabolites
CDP-DG(i-18:0/i-20:0); Coenzyme A; Cytidine monophosphate; Cytidine triphosphate; Dihydroxyacetone phosphate; Glycerol 3-phosphate; Hydrogen Ion; Isooctadecanoyl-CoA; NAD; NADH; PG(16:0/16:0); Phosphate; Pyrophosphate; Undecanoyl-CoA; Water

## Reactions among these elements
1. Dihydroxyacetone phosphate + NADH => Glycerol 3-phosphate + NAD; catalyst: Glycerol-3-phosphate dehydrogenase [NAD(+)], cytoplasmic (GPD1)

## References
PMID 16678169, PMID 21173190, PMID 22409430, PMID 18238778, PMID 16460752, PMID 24549054, PMID 7772607, PMID 14702039, PMID 17974005